A KEGG organism pathway
Organism: Mycoplasmopsis agalactiae 5632 (Prokaryotes > Bacteria > Mycoplasmatota > Mycoplasmopsis)
Genes are placed on KEGG's reference pathway by orthology. The organism may not use every step.

[Interactions and regulation (reference wiring, genes placed by orthology)]
- Key: -> activation, -| inhibition, => induced expression, =| repressed expression, --- binding, -+- dissociation, ..> indirect effect, -/- lost interaction, ... state change.
- ptsI -> ptsH (phosphorylation)
- ptsH -> the complex of MAGa7340 [ulaA] + MAGa7320 [ulaC] + sgaB; MAGa4640 [gfrB] (phosphorylation)
- MAGa4640 [gfrB] is linked to Fructoselysine 6-phosphate/Glucoselysine-6-phosphate (relation type not given)
- The complex of MAGa7340 [ulaA] + MAGa7320 [ulaC] + sgaB is linked to L-Ascorbate 6-phosphate (relation type not given)
- Fructoselysine/Glucoselysine is linked to MAGa4640 [gfrB] (relation type not given)
- Ascorbate is linked to the complex of MAGa7340 [ulaA] + MAGa7320 [ulaC] + sgaB (relation type not given)

[Genes]
- ptsI (MAGa7260): Phosphoenolpyruvate protein phosphotransferase [K08483; EC 2.7.3.9]
- ptsH (MAGa5160): Phosphocarrier protein HPr(Histidine containing protein) [K02784]
- MAGa4640: Hypothetical protein [K19507; EC 2.7.1.-]
- MAGa7320: Pentitol phosphotransferase enzyme II, Acomponent [K02821; EC 2.7.1.194]
- sgaB (MAGa7330): Pentitol phosphotransferase enzyme II, Bcomponent [K02822; EC 2.7.1.194]
- MAGa7340: Transport protein SGAT [K03475]

This pathway is Phosphotransferase system (PTS) - Mycoplasmopsis agalactiae 5632.
KEGG pathway mal02060
Class: Environmental Information Processing > Membrane transport
